One subsystem of Lactobacillus equicursoris DSM 19284 = JCM 14600 = CIP 110162 (Tjmoutinho/Lactobacillus), a genome-scale metabolic model of Lactobacillus equicursoris DSM 19284 = JCM 14600 = CIP 110162: 42 reactions and 35 genes.
The model file names no subsystems; reactions are grouped by the subsystem or pathway that their identifiers have in BiGG, VMH, KEGG or MetaCyc, so a group may be only a fragment of its pathway.

reaction | equation | compartment | EC | gene rule | PMID
guanosine-3',5'-bis(diphosphate) 3'-diphosphohydrolase | H2O + Guanosine 3',5'-bis(diphosphate) -> PPi + GDP | cytosol | 3.1.7.2 | 1293597_._4_._peg_._582 | -
ATP:AMP phosphotransferase | ATP + AMP + H+ <-> 2 ADP | cytosol | 2.7.4.3 | 1293597_._4_._peg_._836 | -
2'-Deoxyguanosine 5'-triphosphate:oxydized-thioredoxin 2'-oxidoreductase | GTP + trdrd -> H2O + dGTP + trdox | cytosol | 1.17.4.2 | 1293597_._4_._peg_._1650 | -
ATP:deoxyguanosine 5'-phosphotransferase | ATP + Deoxyguanosine <-> ADP + H+ + dGMP | cytosol | 2.7.1.113 | ((1293597_._4_._peg_._385 or 1293597_._4_._peg_._386) and (1293597_._4_._peg_._385 or 1293597_._4_._peg_._386)) or (1293597_._4_._peg_._385 or 1293597_._4_._peg_._386) | -
ATP:(d)GMP phosphotransferase | ATP + H+ + dGMP <-> ADP + dGDP | cytosol | 2.7.4.12, 2.7.4.8 | 1293597_._4_._peg_._696 or 1293597_._4_._peg_._696 | -
Adenosine ribohydrolase | H2O + Adenosine <-> D-Ribose + Adenine | cytosol | 3.2.2.1, 3.2.2.7, 3.2.2.8 | 1293597_._4_._peg_._1530 | -
Xanthosine ribohydrolase | H2O + Xanthosine <-> D-Ribose + XAN | cytosol | 3.2.2.1, 3.2.2.8 | 1293597_._4_._peg_._1530 | -
Inosine ribohydrolase | H2O + Inosine <-> D-Ribose + HYXN | cytosol | 3.2.2.1, 3.2.2.2, 3.2.2.8 | 1293597_._4_._peg_._1530 | -
Guanosine ribohydrolase | H2O + Guanosine <-> D-Ribose + Guanine | cytosol | 3.2.2.1, 3.2.2.8 | 1293597_._4_._peg_._1530 | -
GMP:diphosphate 5-phospho-alpha-D-ribosyltransferase | PRPP + Guanine -> PPi + H+ + GMP | cytosol | 2.4.2.22, 2.4.2.7, 2.4.2.8 | 1293597_._4_._peg_._569 | -
inosine-5'-phosphate:NADP+ oxidoreductase (aminating) | NADPH + 2 H+ + GMP -> NADP + NH3 + IMP | cytosol | 1.6.6.8, 1.7.1.7 | 1293597_._4_._peg_._1995 | -
IMP:L-aspartate ligase (GDP-forming) | GTP + L-Aspartate + IMP -> Phosphate + GDP + 2 H+ + Adenylosuccinate | cytosol | 6.3.4.4 | 1293597_._4_._peg_._1996 | -
N6-(1,2-dicarboxyethyl)AMP AMP-lyase (fumarate-forming) | Adenylosuccinate <-> AMP + Fumarate | cytosol | 4.3.2.2 | 1293597_._4_._peg_._704 or 1293597_._4_._peg_._704 | -
1-(5'-Phosphoribosyl)-5-amino-4-(N-succinocarboxamide)-imidazole AMP-lyase | SAICAR <-> H+ + Fumarate + AICAR | cytosol | 4.3.2.2 | 1293597_._4_._peg_._704 or 1293597_._4_._peg_._704 | -
10-Formyltetrahydrofolate:5'-phosphoribosyl-5-amino-4-imidazolecarboxamide formyltransferase | 10-Formyltetrahydrofolate + AICAR <-> Tetrahydrofolate + FAICAR | cytosol | 2.1.2.3 | 1293597_._4_._peg_._712 and 1293597_._4_._peg_._712 | -
10-Formyltetrahydrofolate:5'-phosphoribosylglycinamide formyltransferase | 10-Formyltetrahydrofolate + GAR <-> H+ + Tetrahydrofolate + N-Formyl-GAR | cytosol | 2.1.2.2 | 1293597_._4_._peg_._711 or 1293597_._4_._peg_._711 | -
5'-Phosphoribosylformylglycinamide:L-glutamine amido-ligase (ADP-forming) | H2O + ATP + L-Glutamine + N-Formyl-GAR -> ADP + Phosphate + L-Glutamate + H+ + 5'-Phosphoribosylformylglycinamidine | cytosol | 6.3.5.3 | 1293597_._4_._peg_._706 and 1293597_._4_._peg_._707 and 1293597_._4_._peg_._708 | -
2-(Formamido)-N1-(5-phosphoribosyl)acetamidine cyclo-ligase (ADP-forming) | ATP + 5'-Phosphoribosylformylglycinamidine <-> ADP + Phosphate + H+ + AIR | cytosol | 6.3.3.1 | 1293597_._4_._peg_._710 or 1293597_._4_._peg_._710 | -
IMP 1,2-hydrolase (decyclizing) | H2O + IMP <-> FAICAR | cytosol | 2.1.2.3, 3.5.4.10 | 1293597_._4_._peg_._712 and 1293597_._4_._peg_._712 | -
IMP:NAD+ oxidoreductase | H2O + NAD + IMP <-> NADH + H+ + XMP | cytosol | 1.1.1.205 | 1293597_._4_._peg_._1990 | -
ATP:GMP phosphotransferase | ATP + H+ + GMP <-> ADP + GDP | cytosol | 2.7.4.8 | 1293597_._4_._peg_._696 or 1293597_._4_._peg_._696 | -
Guanine aminohydrolase | H2O + H+ + Guanine -> NH3 + XAN | cytosol | 3.5.4.3 | 1293597_._4_._peg_._1843 or (1293597_._4_._peg_._480 or 1293597_._4_._peg_._481) | -
XMP:pyrophosphate phosphoribosyltransferase | PRPP + XAN -> PPi + H+ + XMP | cytosol | 2.4.2.22, 2.4.2.8 | 1293597_._4_._peg_._569 or 1293597_._4_._peg_._1991 | -
IMP:diphosphate phospho-D-ribosyltransferase | PRPP + HYXN -> PPi + H+ + IMP | cytosol | 2.4.2.8 | 1293597_._4_._peg_._569 | -
AMP:diphosphate phospho-D-ribosyltransferase | PRPP + Adenine -> PPi + AMP + H+ | cytosol | 2.4.2.7, 2.4.2.8 | 1293597_._4_._peg_._628 | -
5-phosphoribosylamine:diphosphate phospho-alpha-D-ribosyltransferase (glutamate-amidating) | H2O + L-Glutamine + PRPP -> PPi + L-Glutamate + H+ + 5-Phosphoribosylamine | cytosol | 2.4.2.14 | 1293597_._4_._peg_._709 | -
5-Phospho-D-ribosylamine:glycine ligase (ADP-forming) | ATP + Glycine + 5-Phosphoribosylamine -> ADP + Phosphate + H+ + GAR | cytosol | 6.3.4.13 | 1293597_._4_._peg_._713 | -
1-(5-Phosphoribosyl)-5-amino-4-carboxyimidazole:L-aspartate ligase (ADP-forming) | ATP + L-Aspartate + 5'-Phosphoribosyl-4-carboxy-5-aminoimidazole -> ADP + Phosphate + H+ + SAICAR | cytosol | 6.3.2.6 | 1293597_._4_._peg_._705 or 1293597_._4_._peg_._710 | -
ADPribose ribophosphohydrolase | H2O + ADPribose -> AMP + 2 H+ + ribose-5-phosphate | cytosol | 3.6.1.-, 3.6.1.13, 3.6.1.21 | 1293597_._4_._peg_._1833 or 1293597_._4_._peg_._338 | -
ATP:deoxyadenosine 5'-phosphotransferase | ATP + Deoxyadenosine <-> ADP + H+ + dAMP | cytosol | 2.7.1.76 | (1293597_._4_._peg_._385 or 1293597_._4_._peg_._386) and (1293597_._4_._peg_._385 or 1293597_._4_._peg_._386) | -
ATP:dAMP phosphotransferase | ATP + H+ + dAMP <-> ADP + dADP | cytosol | 2.7.4.11, 2.7.4.3 | 1293597_._4_._peg_._836 | -
ATP:GTP 3'-diphosphotransferase | ATP + GTP <-> AMP + 2 H+ + Guanosine 5'-triphosphate,3'-diphosphate | cytosol | 2.7.6.5 | 1293597_._4_._peg_._582 or (1293597_._4_._peg_._124 or 1293597_._4_._peg_._1866) | -
ATP diphosphate-lyase (cyclizing; 3',5'-cyclic-AMP-forming) | ATP -> PPi + H+ + cAMP | cytosol | 4.6.1.1 | 1293597_._4_._peg_._125 or 1293597_._4_._peg_._125 | -
2',3'-Cyclic AMP 3'-nucleotidohydrolase | H2O + 2',3'-Cyclic AMP -> H+ + 3'-AMP | cytosol | 3.1.4.16 | 1293597_._4_._peg_._1522 | -
2',3'-Cyclic GMP 3'-nucleotidohydrolase | H2O + 2',3'-Cyclic GMP -> H+ + Gp | cytosol | 3.1.4.16 | 1293597_._4_._peg_._1522 | -
ATP:adenosine 5'-phosphotransferase | ATP + Adenosine <-> ADP + AMP + H+ | cytosol | 2.7.1.20, 2.7.1.74 | 1293597_._4_._peg_._267 | -
ATP:carbamate phosphotransferase | ATP + CO2 + NH3 <-> ADP + 2 H+ + Carbamoylphosphate | cytosol | 2.7.2.2 | 1293597_._4_._peg_._219 | -
5-Hydroxyisourate amidohydrolase | H2O + 5-Hydroxyisourate -> H+ + 5-Hydroxy-2-oxo-4-ureido-2,5-dihydro-1H-imidazole-5-carboxylate | cytosol | 3.5.2.17 | 1293597_._4_._peg_._1292 | -
rxn04457 | 5-Hydroxy-2-oxo-4-ureido-2,5-dihydro-1H-imidazole-5-carboxylate -> CO2 + (R)-Allantoin | cytosol | - | - | -
Deoxyadenosine aminohydrolase | H2O + H+ + Deoxyadenosine -> NH3 + Deoxyinosine | cytosol | 3.5.4.4 | 1293597_._4_._peg_._480 or 1293597_._4_._peg_._481 | -
Adenosine aminohydrolase | H2O + H+ + Adenosine -> NH3 + Inosine | cytosol | 3.5.4.4 | 1293597_._4_._peg_._480 or 1293597_._4_._peg_._481 | -
2'-Deoxyadenosine 5'-triphosphate:oxydized-thioredoxin 2'-oxidoreductase | ATP + trdrd -> H2O + dATP + trdox | cytosol | 1.17.4.2 | 1293597_._4_._peg_._1650 | -

Genes: 1293597_._4_._peg_._569, 1293597_._4_._peg_._704, 1293597_._4_._peg_._582, 1293597_._4_._peg_._1995, 1293597_._4_._peg_._836, 1293597_._4_._peg_._1650, 1293597_._4_._peg_._385, 1293597_._4_._peg_._386, 1293597_._4_._peg_._1530, 1293597_._4_._peg_._628, 1293597_._4_._peg_._709, 1293597_._4_._peg_._1996, 1293597_._4_._peg_._696, 1293597_._4_._peg_._705, 1293597_._4_._peg_._710, 1293597_._4_._peg_._1991, 1293597_._4_._peg_._712, 1293597_._4_._peg_._1833, 1293597_._4_._peg_._338, 1293597_._4_._peg_._713, 1293597_._4_._peg_._124, 1293597_._4_._peg_._1866, 1293597_._4_._peg_._125, 1293597_._4_._peg_._1522, 1293597_._4_._peg_._1990, 1293597_._4_._peg_._706, 1293597_._4_._peg_._707, 1293597_._4_._peg_._708, 1293597_._4_._peg_._267, 1293597_._4_._peg_._219, 1293597_._4_._peg_._1292, 1293597_._4_._peg_._1843, 1293597_._4_._peg_._480, 1293597_._4_._peg_._481, 1293597_._4_._peg_._711

Subsystem: Purine metabolism